SRR9220652.asm1 (Gibbons-Lab/2021_microbiome_course_data): Transport, solvent extrusion
Organism: an organism or community that the file does not name
4 reactions and 2 genes.
The model file names no subsystems; reactions are grouped by the subsystem or pathway that their identifiers have in BiGG, VMH, KEGG or MetaCyc, so a group may be only a fragment of its pathway.

1. Chloramphenicol extrusion via ABC system
   ATP [cytosol] + Chloramphenicol [cytosol] + H2O [cytosol] => ADP [cytosol] + Chloramphenicol [extracellular space] + H+ [cytosol] + Phosphate [cytosol]
   Genes: k141_12_2

2. Formaldehyde extrusion  pp
   Formaldehyde [cytosol] + H+ [periplasm] => Formaldehyde [periplasm] + H+ [cytosol]
   Genes: k141_168_39

3. Indole 3 acetic acid export  periplasm
   H+ [periplasm] + Indole 3 acetate [cytosol] => H+ [cytosol] + Indole 3 acetate [periplasm]

4. Phenylethanol extrusiont via ABC system
   ATP [cytosol] + H2O [cytosol] + Phenylethyl alcohol [cytosol] => ADP [cytosol] + H+ [cytosol] + Phenylethyl alcohol [extracellular space] + Phosphate [cytosol]
   Genes: k141_12_2